Threonine and Lysine Metabolism in an organism or community that the file does not name
Subsystem of W298_S161.asm1 (Gibbons-Lab/2023_cdiff_venturelli), a genome-scale metabolic model of an organism or community that the file does not name. It holds 11 reactions and 18 genes.
The model file names no subsystems; reactions are grouped by the subsystem or pathway that their identifiers have in BiGG, VMH, KEGG or MetaCyc, so a group may be only a fragment of its pathway.

reaction | equation | compartment | EC | gene rule | PMID
Aminopropanol dehydrogenase reversible | Aminoacetone + H+ + NADH <=> 1-Aminopropan-2-ol + NAD+ | cytosol | 1.1.1.75, 2.3.1.37 | - | -
Aspartate kinase | L-Aspartate + ATP <=> 4-Phospho-L-aspartate + ADP | cytosol | 2.7.2.4 | W298_S161_k141_119_182 or W298_S161_k141_57_31 or W298_S161_k141_8_93 | -
Aspartate-semialdehyde dehydrogenase | L-Aspartate 4-semialdehyde + NADP+ + Phosphate <=> 4-Phospho-L-aspartate + H+ + NADPH | cytosol | 1.2.1.11 | W298_S161_k141_45_45 | -
Diaminopimelate epimerase | LL-2,6-Diaminoheptanedioate <=> Meso-2,6-Diaminoheptanedioate | cytosol | 5.1.1.7 | W298_S161_k141_8_128 | -
Diaminopimelate decarboxylase | Meso-2,6-Diaminoheptanedioate + H+ => CO2 + L-Lysine | cytosol | 4.1.1.20 | W298_S161_k141_57_237 or W298_S161_k141_57_32 | -
Homoserine dehydrogenase (NADPH) | L-Homoserine + NADP+ <=> L-Aspartate 4-semialdehyde + H+ + NADPH | cytosol | 1.1.1.3 | W298_S161_k141_35_153 or W298_S161_k141_9_155 | -
Dihydrodipicolinate synthase | L-Aspartate 4-semialdehyde + Pyruvate => 2,3-Dihydrodipicolinate + 2 H2O + H+ | cytosol | - | W298_S161_k141_29_110 or W298_S161_k141_45_44 or W298_S161_k141_45_46 or W298_S161_k141_82_38 | -
Dihydrodipicolinate reductase (NADPH) | 2,3-Dihydrodipicolinate + H+ + NADPH => NADP+ + 2,3,4,5-Tetrahydrodipicolinate | cytosol | 1.3.1.26 | W298_S161_k141_45_47 or W298_S161_k141_45_50 | -
Homoserine kinase | ATP + L-Homoserine => ADP + H+ + O-Phospho-L-homoserine | cytosol | 2.7.1.39 | W298_S161_k141_128_41 | -
Threonine synthase | H2O + O-Phospho-L-homoserine => Phosphate + L-Threonine | cytosol | 4.2.3.1 | W298_S161_k141_128_40 | -
Threonine aldolase | L-Threonine => Acetaldehyde + Glycine | cytosol | 4.1.2.48, 4.1.2.5 | W298_S161_k141_8_127 | -

Genes: W298_S161_k141_45_45, W298_S161_k141_119_182, W298_S161_k141_57_31, W298_S161_k141_8_93, W298_S161_k141_57_237, W298_S161_k141_57_32, W298_S161_k141_8_128, W298_S161_k141_45_47, W298_S161_k141_45_50, W298_S161_k141_29_110, W298_S161_k141_45_44, W298_S161_k141_45_46, W298_S161_k141_82_38, W298_S161_k141_35_153, W298_S161_k141_9_155, W298_S161_k141_128_41, W298_S161_k141_8_127, W298_S161_k141_128_40